A KEGG organism pathway
Organism: Shigella boydii Sb227 (serotype 4) (Prokaryotes > Bacteria > Enterobacteria > Shigella)
Derived from the reference map by orthology, which does not show that the pathway is active here.

Reactions
- L-Tyrosine => L-Tyrosyl-tRNA(Tyr). ATP + L-Tyrosine + tRNA(Tyr) <=> AMP + Diphosphate + L-Tyrosyl-tRNA(Tyr) (R02918, EC 6.1.1.1). Catalysed by tyrosyl-tRNA synthetase: tyrS (SBO_1497).
- L-Alanine => L-Alanyl-tRNA. ATP + L-Alanine + tRNA(Ala) <=> AMP + Diphosphate + L-Alanyl-tRNA (R03038, EC 6.1.1.7). Catalysed by alanyl-tRNA synthetase: alaS (SBO_2821).
- L-Arginine => L-Arginyl-tRNA(Arg). ATP + L-Arginine + tRNA(Arg) <=> AMP + Diphosphate + L-Arginyl-tRNA(Arg) (R03646, EC 6.1.1.19). Catalysed by arginyl-tRNA synthetase: argS (SBO_1124).
- L-Asparagine => L-Asparaginyl-tRNA(Asn). ATP + L-Asparagine + tRNA(Asn) <=> AMP + Diphosphate + L-Asparaginyl-tRNA(Asn) (R03648, EC 6.1.1.22). Catalysed by asparaginyl-tRNA synthetase: asnS (SBO_2221).
- L-Cysteine => L-Cysteinyl-tRNA(Cys). ATP + L-Cysteine + tRNA(Cys) <=> AMP + Diphosphate + L-Cysteinyl-tRNA(Cys) (R03650, EC 6.1.1.16). Catalysed by cysteinyl-tRNA synthetase: cysS (SBO_0417).
- L-Glutamine => Glutaminyl-tRNA. ATP + L-Glutamine + tRNA(Gln) <=> AMP + Diphosphate + Glutaminyl-tRNA (R03652, EC 6.1.1.18). Catalysed by glutaminyl-tRNA synthetase: glnS (SBO_0542).
- Glycine => Glycyl-tRNA(Gly). ATP + Glycine + tRNA(Gly) <=> AMP + Diphosphate + Glycyl-tRNA(Gly) (R03654, EC 6.1.1.14). Catalysed by glycyl-tRNA synthetase alpha chain: glyQ (SBO_3565); glycyl-tRNA synthetase beta chain: glyS (SBO_3564).
- L-Histidine => L-Histidyl-tRNA(His). ATP + L-Histidine + tRNA(His) <=> AMP + Diphosphate + L-Histidyl-tRNA(His) (R03655, EC 6.1.1.21). Catalysed by histidyl-tRNA synthetase: hisS (SBO_2538).
- L-Isoleucine => L-Isoleucyl-tRNA(Ile). ATP + L-Isoleucine + tRNA(Ile) <=> AMP + Diphosphate + L-Isoleucyl-tRNA(Ile) (R03656, EC 6.1.1.5). Catalysed by isoleucyl-tRNA synthetase: ileS (SBO_0025).
- L-Leucine => L-Leucyl-tRNA. ATP + L-Leucine + tRNA(Leu) <=> AMP + Diphosphate + L-Leucyl-tRNA (R03657, EC 6.1.1.4). Catalysed by leucyl-tRNA synthetase: leuS (SBO_0506).
- L-Lysine => L-Lysyl-tRNA. ATP + L-Lysine + tRNA(Lys) <=> AMP + Diphosphate + L-Lysyl-tRNA (R03658, EC 6.1.1.6). Catalysed by lysyl-tRNA synthetase, class II: lysS (SBO_3102).
- L-Methionine => L-Methionyl-tRNA. ATP + L-Methionine + tRNA(Met) <=> AMP + Diphosphate + L-Methionyl-tRNA (R03659, EC 6.1.1.10). Catalysed by methionyl-tRNA synthetase: metG (SBO_0929).
- L-Methionyl-tRNA + 10-Formyltetrahydrofolate <=> Tetrahydrofolate + N-Formylmethionyl-tRNA (R03940, EC 2.1.2.9). Catalysed by methionyl-tRNA formyltransferase: fmt (SBO_3281).
- L-Phenylalanine => L-Phenylalanyl-tRNA(Phe). ATP + L-Phenylalanine + tRNA(Phe) <=> AMP + Diphosphate + L-Phenylalanyl-tRNA(Phe) (R03660, EC 6.1.1.20). Catalysed by phenylalanyl-tRNA synthetase alpha chain: pheS (SBO_1379); phenylalanyl-tRNA synthetase beta chain: pheT (SBO_1380).
- L-Proline => L-Prolyl-tRNA(Pro). ATP + L-Proline + tRNA(Pro) <=> AMP + Diphosphate + L-Prolyl-tRNA(Pro) (R03661, EC 6.1.1.15). Catalysed by prolyl-tRNA synthetase: proS (SBO_0183).
- L-Serine => L-Seryl-tRNA(Ser). ATP + L-Serine + tRNA(Ser) <=> AMP + Diphosphate + L-Seryl-tRNA(Ser) (R03662, EC 6.1.1.11). Catalysed by seryl-tRNA synthetase: serS (SBO_0826).
- L-Threonine => L-Threonyl-tRNA(Thr). ATP + L-Threonine + tRNA(Thr) <=> AMP + Diphosphate + L-Threonyl-tRNA(Thr) (R03663, EC 6.1.1.3). Catalysed by threonyl-tRNA synthetase: thrS (SBO_1375).
- L-Tryptophan => L-Tryptophanyl-tRNA(Trp). ATP + L-Tryptophan + tRNA(Trp) <=> AMP + Diphosphate + L-Tryptophanyl-tRNA(Trp) (R03664, EC 6.1.1.2). Catalysed by tryptophanyl-tRNA synthetase: trpS (SBO_3371).
- L-Valine => L-Valyl-tRNA(Val). ATP + L-Valine + tRNA(Val) <=> AMP + Diphosphate + L-Valyl-tRNA(Val) (R03665, EC 6.1.1.9). Catalysed by valyl-tRNA synthetase: valS (SBO_4182).
- L-Aspartate => L-Aspartyl-tRNA(Asp). tRNA(Asp) + L-Aspartate + ATP <=> L-Aspartyl-tRNA(Asp) + Diphosphate + AMP (R05577, EC 6.1.1.12). Catalysed by aspartyl-tRNA synthetase: aspS (SBO_1189).
- L-Glutamate => L-Glutamyl-tRNA(Glu). tRNA(Glu) + L-Glutamate + ATP <=> L-Glutamyl-tRNA(Glu) + Diphosphate + AMP (R05578, EC 6.1.1.17). Catalysed by glutamyl-tRNA synthetase: gltX (SBO_2426).
- L-Serine => L-Seryl-tRNA(Sec). ATP + L-Serine + tRNA(Sec) <=> AMP + Diphosphate + L-Seryl-tRNA(Sec) (R08218, EC 6.1.1.11). Catalysed by seryl-tRNA synthetase: serS.
- L-Seryl-tRNA(Sec) => L-Selenocysteinyl-tRNA(Sec). L-Seryl-tRNA(Sec) + Selenophosphoric acid <=> L-Selenocysteinyl-tRNA(Sec) + Orthophosphate (R08219, EC 2.9.1.1). Catalysed by L-seryl-tRNA(Ser) seleniumtransferase: selA (SBO_3591).

Other genes on the map
- SBO_2422: tRNA-Ala [K14218]
- SBO_2423: tRNA-Ala [K14218]
- SBO_0192: tRNA-Ala [K14218]
- SBO_3989: tRNA-Ala [K14218]
- SBO_3270: tRNA-Ala [K14218]
- SBO_3865: tRNA-Ala [K14218]
- SBO_2622: tRNA-Ala [K14218]
- SBO_0432: tRNA-Arg [K14219]
- SBO_0628: tRNA-Arg [K14219]
- SBO_1702: tRNA-Arg [K14219]
- SBO_1931: tRNA-Arg [K14219]
- SBO_3808: tRNA-Arg [K14219]
- SBO_1932: tRNA-Arg [K14219]
- SBO_2390: tRNA-Arg [K14219]
- SBO_2824: tRNA-Arg [K14219]
- SBO_2825: tRNA-Arg [K14219]
- SBO_2826: tRNA-Arg [K14219]
- SBO_0980: tRNA-Asn [K14220]
- SBO_1214: tRNA-Asn [K14220]
- SBO_1220: tRNA-Asn [K14220]
- SBO_1218: tRNA-Asn [K14220]
- SBO_0195: tRNA-Asp [K14221]
- SBO_3773: tRNA-Asp [K14221]
- SBO_0205: tRNA-Asp [K14221]
- SBO_1096: tRNA-Cys [K14222]
- SBO_0531: tRNA-Gln [K14223]
- SBO_0533: tRNA-Gln [K14223]
- SBO_0527: tRNA-Gln [K14223]
- SBO_0528: tRNA-Gln [K14223]
- SBO_3770: tRNA-Glu [K14224]
- SBO_4029: tRNA-Glu [K14224]
- SBO_0630: tRNA-Gly [K14225]
- SBO_3998: tRNA-Gly [K14225]
- SBO_4293: tRNA-Gly [K14225]
- SBO_4294: tRNA-Gly [K14225]
- SBO_4292: tRNA-Gly [K14225]
- SBO_1095: tRNA-Gly [K14225]
- SBO_3122: tRNA-Gly [K14225]
- SBO_4291: tRNA-Gly [K14225]
- SBO_3809: tRNA-His [K14226]
- SBO_0191: tRNA-Ile [K14227]
- SBO_3988: tRNA-Ile [K14227]
- SBO_2623: tRNA-Ile [K14227]
- SBO_3271: tRNA-Ile [K14227]
- SBO_3864: tRNA-Ile [K14227]
- SBO_3208: tRNA-Leu [K14228]
- SBO_4175: tRNA-Leu [K14228]
- SBO_0534: tRNA-Leu [K14228]
- SBO_3810: tRNA-Leu [K14228]
- SBO_4429: tRNA-Leu [K14228]
- SBO_4431: tRNA-Leu [K14228]
- SBO_4430: tRNA-Leu [K14228]
- SBO_1097: tRNA-Leu [K14228]
- SBO_0602: tRNA-Lys [K14229]
- SBO_0604: tRNA-Lys [K14229]
- SBO_2430: tRNA-Lys [K14229]
- SBO_0627: tRNA-Met [K14230]
- SBO_1703: tRNA-Met [K14230]
- SBO_1933: tRNA-Met [K14230]
- SBO_0530: tRNA-Met [K14230]
- SBO_0535: tRNA-Met [K14230]
- SBO_2928: tRNA-Met [K14230]
- SBO_2697: tRNA-Met [K14230]
- SBO_2698: tRNA-Met [K14230]
- SBO_2699: tRNA-Met [K14230]
- SBO_3211: tRNA-Met [K14230]
- SBO_3022: tRNA-Phe [K14231]
- SBO_4321: tRNA-Phe [K14231]
- SBO_3544: tRNA-Pro [K14232]
- SBO_2135: tRNA-Pro [K14232]
- SBO_3811: tRNA-Pro [K14232]
- SBO_2823: tRNA-Ser [K14233]
- SBO_0978: tRNA-Ser [K14233]
- SBO_2260: tRNA-Ser [K14233]
- SBO_0816: tRNA-Ser [K14233]
- SBO_2036: tRNA-Ser [K14233]
- SBO_3999: tRNA-Thr [K14234]
- SBO_3267: tRNA-Thr [K14234]
- SBO_3996: tRNA-Thr [K14234]
- SBO_0629: tRNA-Thr [K14234]
- SBO_1701: tRNA-Thr [K14234]
- SBO_0250: tRNA-Thr [K14234]
- SBO_3774: tRNA-Trp [K14235]
- SBO_1838: tRNA-Tyr [K14236]
- SBO_3997: tRNA-Tyr [K14236]
- SBO_0603: tRNA-Val [K14237]
- SBO_2429: tRNA-Val [K14237]
- SBO_2428: tRNA-Val [K14237]
- SBO_2427: tRNA-Val [K14237]
- SBO_1466: tRNA-Val [K14237]
- SBO_3719: tRNA-Sec [K14238]

The pathway described above: Aminoacyl-tRNA biosynthesis - Shigella boydii Sb227 (serotype 4)
KEGG pathway sbo00970
Class: Genetic Information Processing > Translation
